trehalose biosynthesis IV in an organism or community that the file does not name
Subsystem of Caccosoma_faecigallinarum_corn_gapFilled_adapted (ParkinsonLab/Chicken_microbiome), a genome-scale metabolic model of an organism or community that the file does not name. It holds 3 reactions and 1 gene.

reaction | equation | compartment | EC | gene rule | PMID
rxn01134_c0: Maltose alpha-D-glucosylmutase | Maltose ⇌ TRHL | cytosol | 5.4.99.16 | k141_113_11711_13195 | -
rxn15225_c0: Maltose alpha-D-glucosylmutase | alpha-Maltose ⇌ TRHL | cytosol | 5.4.99.16 | k141_113_11711_13195 | -
rxn15226_c0: Maltose alpha-D-glucosylmutase | beta-Maltose ⇌ TRHL | cytosol | 5.4.99.16 | k141_113_11711_13195 | -